bin26_SPAdes_re-assembly_contigs.fa_assembly.RAST.mdl (vicru93/Community-scale-metabolic-modelling-in-AD): Terpenoid backbone biosynthesis
Organism: an organism or community that the file does not name
16 reactions and 12 genes.
The model file names no subsystems; reactions are grouped by the subsystem or pathway that their identifiers have in BiGG, VMH, KEGG or MetaCyc, so a group may be only a fragment of its pathway.

- NADPH + H+ + 1-Hydroxy-2-methyl-2-butenyl 4-diphosphate → H2O + NADP + DMAPP in the cytosol. dimethyallyl diphosphate:NADP+ oxidoreductase (EC 1.17.1.2), encoded by bin26_SPAdes_re-assembly_contigs.fa_assembly.RAST.CDS.1010_mRNA and bin26_SPAdes_re-assembly_contigs.fa_assembly.RAST.CDS.1010.
- Isopentenyldiphosphate + DMAPP → Geranyldiphosphate + PPi + H+ in the cytosol. Dimethylallyl-diphosphate:isopentenyl-diphosphate (EC 2.5.1.1), no gene assigned.
- Isopentenyldiphosphate + Geranyldiphosphate → Farnesyldiphosphate + PPi + H+ in the cytosol. Geranyl-diphosphate:isopentenyl-diphosphate geranyltrans-transferase (EC 2.5.1.10), no gene assigned.
- 3 Isopentenyldiphosphate + Farnesyldiphosphate → 3 PPi + 3 H+ + all-trans-Hexaprenyl diphosphate in the cytosol. (2E,6E)-farnesyl-diphosphate:isopentenyl-diphosphate farnesyltranstransferase (adding 3 isopentenyl units) (EC 2.5.1.83), no gene assigned.
- NADP + 2-C-methyl-D-erythritol4-phosphate ⇌ NADPH + H+ + 1-deoxy-D-xylulose5-phosphate in the cytosol. 1-Deoxy-D-xylulose-5-phosphate isomeroreductase (EC 1.1.1.267), encoded by bin26_SPAdes_re-assembly_contigs.fa_assembly.RAST.CDS.836 and bin26_SPAdes_re-assembly_contigs.fa_assembly.RAST.CDS.836_mRNA.
- NADH + H+ + 1-Hydroxy-2-methyl-2-butenyl 4-diphosphate → H2O + NAD + DMAPP in the cytosol. 1-hydroxy-2-methyl-2-(E)-butenyl 4-diphosphate reductase (dmpp) (EC 1.17.1.2), encoded by (bin26_SPAdes_re-assembly_contigs.fa_assembly.RAST.CDS.1010_mRNA and bin26_SPAdes_re-assembly_contigs.fa_assembly.RAST.CDS.1010) or bin26_SPAdes_re-assembly_contigs.fa_assembly.RAST.CDS.1010.
- NADH + H+ + 1-Hydroxy-2-methyl-2-butenyl 4-diphosphate → H2O + NAD + Isopentenyldiphosphate in the cytosol. isopentenyl-diphosphate:NAD+ oxidoreductase (EC 1.17.1.2), encoded by bin26_SPAdes_re-assembly_contigs.fa_assembly.RAST.CDS.1010_mRNA and bin26_SPAdes_re-assembly_contigs.fa_assembly.RAST.CDS.1010.
- Isopentenyldiphosphate → DMAPP in the cytosol. Isopentenyl-diphosphate delta3-delta2-isomerase (EC 5.3.3.2), no gene assigned.
- CTP + 2-C-methyl-D-erythritol4-phosphate → PPi + 4--cytidine5-diphospho-2-C-methyl-D-erythritol in the cytosol. CTP: 2-C-Methyl-D-erythritol 4-phosphate cytidylyltransferase (EC 2.7.7.60), encoded by bin26_SPAdes_re-assembly_contigs.fa_assembly.RAST.CDS.923 and bin26_SPAdes_re-assembly_contigs.fa_assembly.RAST.CDS.923_mRNA.
- ATP + 4--cytidine5-diphospho-2-C-methyl-D-erythritol → ADP + H+ + 2-phospho-4--cytidine5-diphospho-2-C-methyl-D-erythritol in the cytosol. ATP:4-(Cytidine 5'-diphospho)-2-C-methyl-D-erythritol 2-phosphotransferase (EC 2.7.1.148), encoded by bin26_SPAdes_re-assembly_contigs.fa_assembly.RAST.CDS.685 and bin26_SPAdes_re-assembly_contigs.fa_assembly.RAST.CDS.685_mRNA.
- 2-phospho-4--cytidine5-diphospho-2-C-methyl-D-erythritol ⇌ CMP + 2-C-methyl-D-erythritol2-4-cyclodiphosphate in the cytosol. 2-Phospho-4-(cytidine 5'-diphospho)-2-C-methyl-D-erythritol CMP-lyase (cyclizing) (EC 4.6.1.12), encoded by bin26_SPAdes_re-assembly_contigs.fa_assembly.RAST.CDS.906_mRNA and bin26_SPAdes_re-assembly_contigs.fa_assembly.RAST.CDS.906.
- NADPH + H+ + 1-Hydroxy-2-methyl-2-butenyl 4-diphosphate → H2O + NADP + Isopentenyldiphosphate in the cytosol. isopentenyl-diphosphate:NAD(P)+ oxidoreductase (EC 1.17.1.2), encoded by (bin26_SPAdes_re-assembly_contigs.fa_assembly.RAST.CDS.1010_mRNA and bin26_SPAdes_re-assembly_contigs.fa_assembly.RAST.CDS.1010) or bin26_SPAdes_re-assembly_contigs.fa_assembly.RAST.CDS.1010.
- 2 NADPH + 2 H+ + HMG-CoA → 2 NADP + CoA + Mevalonic acid in the cytosol. (R)-Mevalonate:NADP+ oxidoreductase (CoA acylating) (EC 1.1.1.34), no gene assigned.
- ATP + Mevalonic acid → ADP + H+ + 5-phosphomevalonate in the cytosol. ATP:(R)-mevalonate 5-phosphotransferase (EC 2.7.1.36), encoded by bin26_SPAdes_re-assembly_contigs.fa_assembly.RAST.CDS.1747 and bin26_SPAdes_re-assembly_contigs.fa_assembly.RAST.CDS.1747_mRNA.
- ATP + H+ + 5-phosphomevalonate → ADP + 5-diphosphomevalonate in the cytosol. ATP:(R)-5-phosphomevalonate phosphotransferase (EC 2.7.4.2), no gene assigned.
- 5-diphosphomevalonate + ATP → ADP + Phosphate + CO2 + Isopentenyldiphosphate in the cytosol. ATP:(R)-5-diphosphomevalonate carboxy-lyase (adding ATP; isopentenyl-diphosphate-forming) (EC 4.1.1.33), no gene assigned.

Genes: bin26_SPAdes_re-assembly_contigs.fa_assembly.RAST.CDS.1010_mRNA, bin26_SPAdes_re-assembly_contigs.fa_assembly.RAST.CDS.1010, bin26_SPAdes_re-assembly_contigs.fa_assembly.RAST.CDS.836, bin26_SPAdes_re-assembly_contigs.fa_assembly.RAST.CDS.836_mRNA, bin26_SPAdes_re-assembly_contigs.fa_assembly.RAST.CDS.906_mRNA, bin26_SPAdes_re-assembly_contigs.fa_assembly.RAST.CDS.906, bin26_SPAdes_re-assembly_contigs.fa_assembly.RAST.CDS.685, bin26_SPAdes_re-assembly_contigs.fa_assembly.RAST.CDS.685_mRNA, bin26_SPAdes_re-assembly_contigs.fa_assembly.RAST.CDS.1747, bin26_SPAdes_re-assembly_contigs.fa_assembly.RAST.CDS.1747_mRNA, bin26_SPAdes_re-assembly_contigs.fa_assembly.RAST.CDS.923, bin26_SPAdes_re-assembly_contigs.fa_assembly.RAST.CDS.923_mRNA